One subsystem of AGORA2 Escherichia coli EC4421, a genome-scale metabolic model of Escherichia coli EC4421, version 2.01: 21 reactions and 22 genes.

reaction | equation | compartment | EC | gene rule | PMID
Lysine biosynthesis AAA pathway 2/AcetylCoA to Lysine | N2-Acetyl-L-aminoadipyl-delta-phosphate + Nicotinamide adenine dinucleotide phosphate - reduced → N2-Acetyl-L-aminoadipate semialdehyde + Nicotinamide adenine dinucleotide phosphate + hydrogenphosphate | cytosol | - | WP_000799956.1 or ECEC4421_RS05580 | -
N2-(D-1-carboxylethyl)-L-lysine:NADP+ oxidoreductase (L-lysine-forming) | Water + Lysopine + Nicotinamide adenine dinucleotide phosphate ⇌ proton + L-lysine + Nicotinamide adenine dinucleotide phosphate - reduced + Pyruvate | cytosol | - | WP_001301911.1 or ECEC4421_RS22790 | -
Lysine 2,3-aminomutase (EC 5.4.3.2) | L-lysine ⇌ (3S)-3,6-Diaminohexanoate | cytosol | 5.4.3.2 | ECEC4421_RS01685 | -
lysine decarboxylase | proton + L-lysine → 1,5-Diaminopentane + Carbon dioxide | cytosol | 4.1.1.18 | (WP_001295380.1 or WP_000978640.1) or ECEC4421_RS01760 or ECEC4421_RS23970 | -
Cadaverine aminotranferase | 1,5-Diaminopentane + 2-Oxoglutarate → L-glutamate + Water + proton + Piperideine | cytosol | - | - | -
5-aminopentanoate:2-oxoglutarate aminotransferase | 5-Aminopentanoate + 2-Oxoglutarate ⇌ L-glutamate + 5-Oxopentanoate | cytosol | 2.6.1.48 | - | -
succinyldiaminopimelate transaminase | 2-Oxoglutarate + N-Succinyl-LL-2,6-diaminoheptanedioate ⇌ L-glutamate + N-Succinyl-2-L-amino-6-oxoheptanedioate | cytosol | 2.6.1.17 | 1005527.3.3976_8.peg | -
glutarate-semialdehyde:NAD+ oxidoreductase | Water + Nicotinamide adenine dinucleotide + 5-Oxopentanoate ⇌ Glutarate + 2 proton + Nicotinamide adenine dinucleotide - reduced | cytosol | 1.2.1.20 | - | -
glutaryl-CoA synthetase | ATP + Coenzyme A + Glutarate → ADP + glutaryl-CoA(5-) + hydrogenphosphate | cytosol | 6.2.1.6 | - | -
Piperideine dehydrogenase | 2 Water + Nicotinamide adenine dinucleotide + Piperideine → 5-Aminopentanoate + proton + Nicotinamide adenine dinucleotide - reduced | cytosol | 1.5.1 | - | -
Lysine racemase | L-lysine ⇌ D-lysine | cytosol | - | ECEC4421_RS10640 or ECEC4421_RS03215 | -
D-2,6-Diaminohexanoic acid 5,6-aminomutase | D-lysine ⇌ 2,5-Diaminohexanoate | cytosol | - | WP_000045277.1 | -
4-hydroxy-tetrahydrodipicolinate synthase | L-Aspartate 4-semialdehyde + Pyruvate ⇌ 4-hydroxy-tetrahydrodipicolinate + Water + proton | cytosol | - | 1005527.3.3085.peg | -
4-hydroxy-tetrahydrodipicolinate reductase | 4-hydroxy-tetrahydrodipicolinate + proton + Nicotinamide adenine dinucleotide - reduced ⇌ Water + Nicotinamide adenine dinucleotide + 2,3,4,5-Tetrahydrodipicolinate | cytosol | - | 1005527.3.8.peg | -
tetrahydrodipicolinate succinylase | Water + Succinyl-CoA + 2,3,4,5-Tetrahydrodipicolinate → Coenzyme A + N-Succinyl-2-L-amino-6-oxoheptanedioate | cytosol | 2.3.1.117 | 1005527.3.145.peg | -
N-acetyl-L,L-diaminopimelate deacetylase | Water + N6-Acetyl-LL-2,6-diaminoheptanedioate ⇌ LL-2,6-Diaminoheptanedioate + Acetate | cytosol | 3.5.1.47 | 1005527.3.4518_17.peg | -
diaminopimelate epimerase | LL-2,6-Diaminoheptanedioate ⇌ meso-2,6-Diaminoheptanedioate | cytosol | 5.1.1.7 | WP_001160654.1 or ECEC4421_RS03395 | -
diaminopimelate decarboxylase | meso-2,6-Diaminoheptanedioate + proton → Carbon dioxide + L-lysine | cytosol | 4.1.1.20 | 1005527.3.2722_21.peg | -
HMR 6975 | S-Adenosyl-L-methionine + Peptidyl-L-lysine → Protein N6-Methyl-L-Lysine + S-Adenosyl-L-homocysteine | cytosol | 2.1.1.43 | ECEC4421_RS11350 | -
S-Adenosyl-L-Methionine:Cytochrome-C-L-Lysine N6-Methyltransferase | Protein N6-Methyl-L-Lysine + S-Adenosyl-L-methionine → Protein N6,N6-dimethyl-L-lysine + S-Adenosyl-L-homocysteine | cytosol | 2.1.1.43 | ECEC4421_RS11350 | -
succinyl-diaminopimelate desuccinylase | Water + N-Succinyl-LL-2,6-diaminoheptanedioate → LL-2,6-Diaminoheptanedioate + Succinate | cytosol | 3.5.1.18 | 1005527.3.3078.peg | -

Subsystem: Lysine metabolism